NAD metabolism in Escherichia coli 96 154
Subsystem of AGORA2 Escherichia coli 96 154, a genome-scale metabolic model of Escherichia coli 96 154, version 2.01. It holds 19 reactions and 26 genes.

reaction | equation | compartment | EC | gene rule | PMID
ASPO1: L-aspartate oxidase | L-aspartate + H2O + O2 => Hydrogen peroxide + Ammonium + Oxaloacetate | cytosol | 1.4.3.16 | WP_001094504.1 or EC96154_RS16810 | -
ASPO5: L-aspartate oxidase | L-aspartate + Fumarate => H+ + Iminoaspartate + Succinate | cytosol | 1.4.3.16 | - | -
QULNS: quinolinate synthase | Dihydroxyacetone phosphate + Iminoaspartate => 2 H2O + phosphate + quinolinate(2-) | cytosol | 4.1.99.- | 869683.4.3942.peg | -
NNDPR: Nicotinate-Nucleotide Diphosphorylase (Carboxylating) | 2 H+ + 5-Phospho-alpha-D-ribose 1-diphosphate + quinolinate(2-) => CO2 + Nicotinate D-ribonucleotide + Diphosphate | cytosol | 2.4.2.19 | 869683.4.3285.peg | -
NNATr: Nicotinate-Nucleotide Adenylyltransferase | ATP + H+ + Nicotinate D-ribonucleotide => Deamino-NAD+ + Diphosphate | cytosol | 2.7.7.1, 2.7.7.18 | 869683.4.3847.peg | -
NADS1: NAD synthase (nh3) | ATP + Deamino-NAD+ + Ammonium => AMP + H+ + NAD+ + Diphosphate | cytosol | 6.3.1.5, 6.3.5.1 | 869683.4.435.peg | -
NADS2: NAD Synthase (Glutamine-Hydrolysing) | ATP + Deamino-NAD+ + L-glutamine + H2O => AMP + L-glutamate + H+ + NAD+ + Diphosphate | cytosol | 6.3.5.1 | WP_000970122.1 | -
NNDMBRT: Nicotinate-nucleotide dimethylbenzimidazole phosphoribosyltransferase | 5,6-Dimethylbenzimidazole + Nicotinate D-ribonucleotide => N1-(5-Phospho-alpha-D-ribosyl)-5,6-dimethylbenzimidazole + H+ + Nicotinate | cytosol | 2.4.2.21 | EC96154_RS19585 or WP_001193809.1 | -
NAPRT: NAPRTase | H+ + Nicotinate + 5-Phospho-alpha-D-ribose 1-diphosphate => Nicotinate D-ribonucleotide + Diphosphate | cytosol | 2.4.2.11 | WP_001297200.1 or EC96154_RS02725 | -
NT5C: Nicotinate D-Ribonucleotide Phosphohydrolase | H2O + Nicotinate D-ribonucleotide => Nicotinate D-ribonucleoside + phosphate | cytosol | 3.1.3.-, 3.1.3.5 | EC96154_RS05275 | -
NP1_r: nucleotide phosphatase | H+ + Nicotinate + alpha-D-Ribose 1-phosphate <=> Nicotinate D-ribonucleoside + phosphate | cytosol | 2.4.2.1 | EC96154_RS07650 or (WP_000224877.1 or WP_000084573.1) | -
ASPO6: L-aspartate oxidase | L-aspartate + O2 => Hydrogen peroxide + H+ + Iminoaspartate | cytosol | 1.4.3.16 | 869683.4.1263.peg | -
NADK: NAD Kinase | ATP + NAD+ => ADP + H+ + NADP+ | cytosol | 2.7.1.23 | EC96154_RS16620 | -
NADK2: NAD kinase (dTTP) | dTTP + NAD+ => dTDP + H+ + NADP+ | cytosol | 2.7.1.23 | EC96154_RS16620 | -
NMNAT: nicotinamide-nucleotide adenylyltransferase | ATP + H+ + NMN => NAD+ + Diphosphate | cytosol | 2.7.7.1, 2.7.7.18 | EC96154_RS07620 or EC96154_RS04375 | -
NMNPH: NMN phosphatase | ADP + H+ + NMN => ATP + N-Ribosylnicotinamide | cytosol | 3.1.3.2 | EC96154_RS07620 or EC96154_RS07455 | -
PNP: Purine-Nucleoside Phosphorylase | phosphate + N-Ribosylnicotinamide <=> H+ + Nicotinamide + alpha-D-Ribose 1-phosphate | cytosol | 2.4.2.-, 2.4.2.1 | EC96154_RS07650 or (WP_000084573.1 or WP_000224877.1) | -
NNAM: nicotinamidase | H2O + Nicotinamide => Nicotinate + Ammonium | cytosol | 3.5.1.19 | EC96154_RS20610 | -
THD1: NAD(P) transhydrogenase (B-specific) | NAD+ + NADPH <=> NADH + NADP+ | cytosol | 1.6.1.1 | (EC96154_RS09960 or WP_001120810.1) or EC96154_RS21420 or (WP_000014036.1 or EC96154_RS21425) | -

Genes: WP_001094504.1, EC96154_RS16810, 869683.4.1263.peg, EC96154_RS16620, 869683.4.435.peg, WP_000970122.1, WP_001297200.1, EC96154_RS02725, EC96154_RS07620, EC96154_RS04375, EC96154_RS07455, EC96154_RS20610, 869683.4.3847.peg, EC96154_RS19585, WP_001193809.1, 869683.4.3285.peg, EC96154_RS07650, WP_000224877.1, WP_000084573.1, EC96154_RS05275, 869683.4.3942.peg, EC96154_RS09960, WP_001120810.1, EC96154_RS21420, WP_000014036.1, EC96154_RS21425